Cardiolipin Biosynthesis CL(18:4(6Z,9Z,12Z,15Z)/20:5(5Z,8Z,11Z,14Z,17Z)/20:5(5Z,8Z,11Z,14Z,17Z)/22:5(7Z,10Z,13Z,16Z,19Z)) (SMP0220396)

Organism: Homo sapiens
Category: Metabolite Pathway / Metabolic

Description:
Cardiolipin (CL) is an important component of the inner mitochondrial membrane where it constitutes about 20% of the total lipid composition. It is essential for the optimal function of numerous enzymes that are involved in mitochondrial energy metabolism (Wikipedia). Cardiolipin biosynthesis occurs mainly in the mitochondria, but there also exists an alternative synthesis route for CDP-diacylglycerol that takes place in the endoplasmic reticulum. This second route may supplement this pathway. All membrane-localized enzymes are coloured dark green in the image. First, dihydroxyacetone phosphate (or glycerone phosphate) from glycolysis is used by the cytosolic enzyme glycerol-3-phosphate dehydrogenase [NAD(+)] to synthesize sn-glycerol 3-phosphate. Second, the mitochondrial outer membrane enzyme glycerol-3-phosphate acyltransferase esterifies an acyl-group to the sn-1 position of sn-glycerol 3-phosphate to form 1-acyl-sn-glycerol 3-phosphate (lysophosphatidic acid or LPA). Third, the enzyme 1-acyl-sn-glycerol-3-phosphate acyltransferase converts LPA into phosphatidic acid (PA or 1,2-diacyl-sn-glycerol 3-phosphate) by esterifying an acyl-group to the sn-2 position of the glycerol backbone. PA is then transferred to the inner mitochondrial membrane to continue cardiolipin synthesis. Fourth, magnesium-dependent phosphatidate cytidylyltransferase catalyzes the conversion of PA into CDP-diacylglycerol. Fifth, CDP-diacylglycerol--glycerol-3-phosphate 3-phosphatidyltransferase synthesizes phosphatidylglycerophosphate (PGP). Sixth, phosphatidylglycerophosphatase and protein-tyrosine phosphatase dephosphorylates PGP to form phosphatidylglycerol (PG). Last, cardiolipin synthase catalyzes the synthesis of cardiolipin by transferring a phosphatidyl group from a second CDP-diacylglycerol to PG. It requires a divalent metal cation cofactor.

Reactions among these elements:
1. Dihydroxyacetone phosphate + NADH => Glycerol 3-phosphate + NAD; enzyme: Glycerol-3-phosphate dehydrogenase [NAD(+)], cytoplasmic (GPD1)
2. Stearidonoyl-CoA + Glycerol 3-phosphate => Coenzyme A + LysoPA(18:4(6Z,9Z,12Z,15Z)/0:0); enzyme: Glycerol-3-phosphate acyltransferase (GPAM)
3. LysoPA(18:4(6Z,9Z,12Z,15Z)/0:0) + Eicosapentaenoyl-CoA => Coenzyme A + PA(18:4(6Z,9Z,12Z,15Z)/20:5(5Z,8Z,11Z,14Z,17Z)); enzyme: 1-Acyl-sn-glycerol-3-phosphate acyltransferase epsilon

Proteins:
Glycerol-3-phosphate dehydrogenase [NAD(+)], cytoplasmic (GPD1, P21695); 1-Acyl-sn-glycerol-3-phosphate acyltransferase epsilon (AGPAT5, Q9NUQ2); Phosphatidate cytidylyltransferase 2 (CDS2, O95674); CDP-diacylglycerol--glycerol-3-phosphate 3-phosphatidyltransferase, mitochondrial (PGS1, Q32NB8); Phosphatidylglycerophosphatase and protein-tyrosine phosphatase 1 (PTPMT1, Q8WUK0); Cardiolipin synthase (CRLS1, Q9UJA2)

Metabolites:
Cytidine monophosphate; Cytidine triphosphate; Dihydroxyacetone phosphate; Eicosapentaenoyl-CoA; Glycerol 3-phosphate; LysoPA(18:4(6Z,9Z,12Z,15Z)/0:0); NAD; NADH; PA(18:4(6Z,9Z,12Z,15Z)/20:5(5Z,8Z,11Z,14Z,17Z)); PG(16:0/16:0); Stearidonoyl-CoA

References:
PMID 16678169, PMID 21173190, PMID 22409430, PMID 16460752, PMID 24549054, PMID 7772607, PMID 14702039, PMID 17974005